One subsystem of 2702.104 (emmamglass/Gardnerella_Pangenome), a genome-scale metabolic model of Gardnerella vaginalis: 13 reactions and 8 genes.
The model file names no subsystems; reactions are grouped by the subsystem or pathway that their identifiers have in BiGG, VMH, KEGG or MetaCyc, so a group may be only a fragment of its pathway.
Gene identifiers with a prefix, such as gvg:HMPREF0421_20872, appear to be sequence matches in KEGG and can belong to other species.

reaction | equation | compartment | EC | gene rule | PMID
N2-Formyl-N1-(5-phospho-D-ribosyl)glycinamide formyltransferase | N-Formyl-GAR + 2 H+ + Tetrahydrofolate ⇌ 5-10-Methenyltetrahydrofolate + GAR + H2O | cytosol | 2.1.2.2 | gvg:HMPREF0421_20872 | -
Methenyltetrahydrofolate Cyclohydrolase | H+ + 10-Formyltetrahydrofolate ⇌ H2O + 5-10-Methenyltetrahydrofolate | cytosol | 3.5.4.9 | gvg:HMPREF0421_20985 | -
Methylenetetrahydrofolate Dehydrogenase (Nadp+) | NADPH + 5-10-Methenyltetrahydrofolate ⇌ NADP + 5-10-Methylenetetrahydrofolate | cytosol | 1.5.1.5 | gvg:HMPREF0421_20985 | -
5-Methyltetrahydrofolate:Nad+ Oxidoreductase | NADH + H+ + 5-10-Methylenetetrahydrofolate ⇌ NAD + 5-Methyltetrahydrofolate | cytosol | 1.5.1.20 | gvh:HMPREF9231_0818 | -
5,10-methylenetetrahydrofolate reductase (FADH)-(NADP) | NADPH + H+ + 5-10-Methylenetetrahydrofolate ⇌ NADP + 5-Methyltetrahydrofolate | cytosol | 1.5.1.20 | gvh:HMPREF9231_0818 | -
Formate--Tetrahydrofolate Ligase | ATP + Formate + Tetrahydrofolate ⇌ ADP + Phosphate + 10-Formyltetrahydrofolate | cytosol | 6.3.4.3 | gvg:HMPREF0421_20275 | -
10-Formyltetrahydrofolate:L-methionyl-tRNA N-formyltransferase | 10-Formyltetrahydrofolate + L-Methionyl-tRNA ⇌ N-Formylmethionyl-tRNA + H+ + Tetrahydrofolate | cytosol | 2.1.2.9 | tmr:Tmar_0918 or thep:DYI95_004580 or gvh:HMPREF9231_0777 | -
5,6,7,8-Tetrahydrofolate:Nadp+ Oxidoreductase | Folate + 2 NADPH + 2 H+ ⇌ 2 NADP + Tetrahydrofolate | cytosol | 1.5.1.3 | gvg:HMPREF0421_20548 | -
5,6,7,8-tetrahydrofolate:NADP+ oxidoreductase | NADP + Tetrahydrofolate ⇌ NADPH + H+ + Dihydrofolate | cytosol | 1.5.1.3 | gvg:HMPREF0421_20548 | -
Dihydrofolate:NAD+ oxidoreductase | NAD + Dihydrofolate ⇌ NADH + H+ + Folate | cytosol | 1.5.1.3 | gvg:HMPREF0421_20548 | -
5,6,7,8-Tetrahydrofolate:NAD+ oxidoreductase | 2 NAD + Tetrahydrofolate ⇌ 2 NADH + 2 H+ + Folate | cytosol | 1.5.1.3 | gvg:HMPREF0421_20548 | -
Dihydrofolate:NADP+ oxidoreductase | NADP + Dihydrofolate ⇌ NADPH + H+ + Folate | cytosol | 1.5.1.3 | gvg:HMPREF0421_20548 | -
5,6,7,8-Tetrahydrofolate:NAD+ oxidoreductase | NADH + H+ + Dihydrofolate ⇌ NAD + Tetrahydrofolate | cytosol | 1.5.1.3 | gvg:HMPREF0421_20548 | -

Genes: gvg:HMPREF0421_20872, gvg:HMPREF0421_20275, gvg:HMPREF0421_20985, tmr:Tmar_0918, thep:DYI95_004580, gvh:HMPREF9231_0777, gvg:HMPREF0421_20548, gvh:HMPREF9231_0818

Subsystem: One carbon pool by folate